# Metabolic pathways - Brevibacterium casei (part 2 of 4)
KEGG pathway bcau01100
Organism: Brevibacterium casei (Prokaryotes > Bacteria > Actinomycetota > Brevibacterium)
Projected from a reference pathway through KEGG orthologs, so not all of it need apply to this organism.
Only part of this genome's gene assignments is listed here.

Betaine degradation, bacteria, betaine => pyruvate (module M00975, complete in this genome)
4) Glycine <=> L-Serine. 5,10-Methylenetetrahydrofolate + Glycine + H2O <=> Tetrahydrofolate + L-Serine (R00945, EC 2.1.2.1). Catalysed by glycine hydroxymethyltransferase: I6G59_02195, I6G59_04350, I6G59_09090.
5) L-Serine <=> Pyruvate. Reaction R00220.

Thiamine salvage pathway, HMP/HET => TMP (module M00899, complete in this genome)
1) 5-(2-Hydroxyethyl)-4-methylthiazole <=> 4-Methyl-5-(2-phosphooxyethyl)thiazole. ATP + 5-(2-Hydroxyethyl)-4-methylthiazole <=> ADP + 4-Methyl-5-(2-phosphooxyethyl)thiazole (R04448, EC 2.7.1.50). Catalysed by hydroxyethylthiazole kinase: thiM (I6G59_17945).
2) New starting compound: 4-Amino-5-hydroxymethyl-2-methylpyrimidine <=> 4-Amino-2-methyl-5-(phosphooxymethyl)pyrimidine. ATP + 4-Amino-5-hydroxymethyl-2-methylpyrimidine <=> ADP + 4-Amino-2-methyl-5-(phosphooxymethyl)pyrimidine (R03471, EC 2.7.1.49). Catalysed by hydroxymethylpyrimidine/phosphomethylpyrimidine kinase: thiD (I6G59_04540), thiD (I6G59_17935).
3) 4-Amino-2-methyl-5-(phosphooxymethyl)pyrimidine <=> 4-Amino-5-hydroxymethyl-2-methylpyrimidine diphosphate. ATP + 4-Amino-2-methyl-5-(phosphooxymethyl)pyrimidine <=> ADP + 4-Amino-5-hydroxymethyl-2-methylpyrimidine diphosphate (R04509, EC 2.7.4.7). Catalysed by hydroxymethylpyrimidine/phosphomethylpyrimidine kinase: thiD.
4) 4-Amino-5-hydroxymethyl-2-methylpyrimidine diphosphate + 4-Methyl-5-(2-phosphooxyethyl)thiazole <=> Thiamin monophosphate. Reaction R03223.

Cysteine biosynthesis, serine => cysteine (module M00021, complete in this genome)
1) L-Serine <=> O-Acetyl-L-serine. L-Serine + Acetyl-CoA <=> O-Acetyl-L-serine + CoA (R00586, EC 2.3.1.30). Catalysed by serine O-acetyltransferase: cysE (I6G59_15855).
2) O-Acetyl-L-serine + Hydrogen sulfide <=> L-Cysteine. O-Acetyl-L-serine + Hydrogen sulfide <=> L-Cysteine + Acetate (R00897, EC 2.5.1.47). Catalysed by cysteine synthase: cysK (I6G59_15860).

UDP-ManNAcA biosynthesis, UDP-GlcNAc => UDP-ManNAcA (module M01014, complete in this genome)
1) UDP-N-acetyl-alpha-D-glucosamine <=> UDP-N-acetyl-D-mannosamine (R00420, EC 5.1.3.14). Catalysed by UDP-N-acetylglucosamine 2-epimerase (non-hydrolysing): wecB (I6G59_06025).
2) UDP-N-acetyl-D-mannosamine <=> UDP-N-acetyl-D-mannosaminouronate. UDP-N-acetyl-D-mannosamine + 2 NAD+ + H2O <=> UDP-N-acetyl-D-mannosaminouronate + 2 NADH + 2 H+ (R03317, EC 1.1.1.336). Catalysed by UDP-N-acetyl-D-mannosaminuronic acid dehydrogenase: wecC (I6G59_06020).

De novo purine biosynthesis, PRPP + glutamine => IMP (module M00048, partly present)
1) 5-Phospho-alpha-D-ribose 1-diphosphate + L-Glutamine <=> 5-Phosphoribosylamine. Reaction R01072.
2) 5-Phosphoribosylamine <=> 5'-Phosphoribosylglycinamide. ATP + 5-Phosphoribosylamine + Glycine <=> ADP + Orthophosphate + 5'-Phosphoribosylglycinamide (R04144, EC 6.3.4.13). Catalysed by phosphoribosylamine---glycine ligase: purD (I6G59_06635).
3) 5'-Phosphoribosylglycinamide <=> 5'-Phosphoribosyl-N-formylglycinamide. Reaction R04325 or R06974.
4) 5'-Phosphoribosyl-N-formylglycinamide <=> 2-(Formamido)-N1-(5'-phosphoribosyl)acetamidine. ATP + 5'-Phosphoribosyl-N-formylglycinamide + L-Glutamine + H2O <=> ADP + Orthophosphate + 2-(Formamido)-N1-(5'-phosphoribosyl)acetamidine + L-Glutamate (R04463, EC 6.3.5.3). Catalysed by phosphoribosylformylglycinamidine synthase subunit PurS: purS (I6G59_06595); phosphoribosylformylglycinamidine synthase subunit PurQ / glutaminase: purQ (I6G59_06590); phosphoribosylformylglycinamidine synthase subunit PurL: purL (I6G59_06475).
5) 2-(Formamido)-N1-(5'-phosphoribosyl)acetamidine <=> Aminoimidazole ribotide. Reaction R04208.
6) Aminoimidazole ribotide <=> 5-Carboxyamino-1-(5-phospho-D-ribosyl)imidazole. ATP + Aminoimidazole ribotide + HCO3- <=> ADP + Orthophosphate + 5-Carboxyamino-1-(5-phospho-D-ribosyl)imidazole (R07404, EC 6.3.4.18). Catalysed by 5-(carboxyamino)imidazole ribonucleotide synthase: I6G59_10065.
7) 5-Carboxyamino-1-(5-phospho-D-ribosyl)imidazole <=> 1-(5-Phospho-D-ribosyl)-5-amino-4-imidazolecarboxylate (R07405, EC 5.4.99.18). Catalysed by 5-(carboxyamino)imidazole ribonucleotide mutase: purE (I6G59_10070).
8) 1-(5-Phospho-D-ribosyl)-5-amino-4-imidazolecarboxylate <=> 1-(5'-Phosphoribosyl)-5-amino-4-(N-succinocarboxamide)-imidazole. Reaction R04591.
9) 1-(5'-Phosphoribosyl)-5-amino-4-(N-succinocarboxamide)-imidazole <=> 1-(5'-Phosphoribosyl)-5-amino-4-imidazolecarboxamide. 1-(5'-Phosphoribosyl)-5-amino-4-(N-succinocarboxamide)-imidazole <=> Fumarate + 1-(5'-Phosphoribosyl)-5-amino-4-imidazolecarboxamide (R04559, EC 4.3.2.2). Catalysed by adenylosuccinate lyase: purB.
10) 1-(5'-Phosphoribosyl)-5-amino-4-imidazolecarboxamide <=> 1-(5'-Phosphoribosyl)-5-formamido-4-imidazolecarboxamide. 10-Formyltetrahydrofolate + 1-(5'-Phosphoribosyl)-5-amino-4-imidazolecarboxamide <=> Tetrahydrofolate + 1-(5'-Phosphoribosyl)-5-formamido-4-imidazolecarboxamide (R04560, EC 2.1.2.3). Catalysed by phosphoribosylaminoimidazolecarboxamide formyltransferase / IMP cyclohydrolase: purH (I6G59_09300).
11) 1-(5'-Phosphoribosyl)-5-formamido-4-imidazolecarboxamide <=> IMP. IMP + H2O <=> 1-(5'-Phosphoribosyl)-5-formamido-4-imidazolecarboxamide (R01127, EC 3.5.4.10). Catalysed by phosphoribosylaminoimidazolecarboxamide formyltransferase / IMP cyclohydrolase: purH.

Tryptophan biosynthesis, chorismate => tryptophan (module M00023, partly present)
1) Chorismate <=> Anthranilate. Chorismate + Ammonia <=> Anthranilate + Pyruvate + H2O (R00985, EC 4.1.3.27). Catalysed by anthranilate synthase component I: trpE (I6G59_13325). Alternatively: Chorismate + L-Glutamine <=> Anthranilate + Pyruvate + L-Glutamate (R00986, EC 4.1.3.27). Catalysed by anthranilate synthase component I: trpE.
2) Anthranilate <=> N-(5-Phospho-D-ribosyl)anthranilate. N-(5-Phospho-D-ribosyl)anthranilate + Diphosphate <=> Anthranilate + 5-Phospho-alpha-D-ribose 1-diphosphate (R01073, EC 2.4.2.18). Catalysed by anthranilate phosphoribosyltransferase: trpD (I6G59_12570).
3) N-(5-Phospho-D-ribosyl)anthranilate <=> 1-(2-Carboxyphenylamino)-1-deoxy-D-ribulose 5-phosphate (R03509, EC 5.3.1.24). Catalysed by phosphoribosyl isomerase A: priA.
4) 1-(2-Carboxyphenylamino)-1-deoxy-D-ribulose 5-phosphate <=> Indoleglycerol phosphate. 1-(2-Carboxyphenylamino)-1-deoxy-D-ribulose 5-phosphate <=> Indoleglycerol phosphate + CO2 + H2O (R03508, EC 4.1.1.48). Catalysed by indole-3-glycerol phosphate synthase: trpC (I6G59_13310).
5) Indoleglycerol phosphate <=> L-Tryptophan. L-Serine + Indoleglycerol phosphate <=> L-Tryptophan + D-Glyceraldehyde 3-phosphate + H2O (R02722, EC 4.2.1.20). Catalysed by tryptophan synthase alpha chain: I6G59_13300; tryptophan synthase beta chain: trpB (I6G59_13305).

Heme biosynthesis, plants and bacteria, glutamate => heme (module M00121, partly present)
1) L-Glutamate <=> L-Glutamyl-tRNA(Glu). tRNA(Glu) + L-Glutamate + ATP <=> L-Glutamyl-tRNA(Glu) + Diphosphate + AMP (R05578, EC 6.1.1.17). Catalysed by glutamyl-tRNA synthetase: gluQRS (I6G59_12010), I6G59_15625.
2) L-Glutamyl-tRNA(Glu) <=> (S)-4-Amino-5-oxopentanoate. L-Glutamyl-tRNA(Glu) + NADPH + H+ <=> (S)-4-Amino-5-oxopentanoate + tRNA(Glu) + NADP+ (R04109, EC 1.2.1.70). Catalysed by glutamyl-tRNA reductase: hemA (I6G59_08375).
3) (S)-4-Amino-5-oxopentanoate <=> 5-Aminolevulinate. 5-Aminolevulinate <=> (S)-4-Amino-5-oxopentanoate (R02272, EC 5.4.3.8). Catalysed by glutamate-1-semialdehyde 2,1-aminomutase: hemL (I6G59_08395).
4) 5-Aminolevulinate <=> Porphobilinogen. 2 5-Aminolevulinate <=> Porphobilinogen + 2 H2O (R00036, EC 4.2.1.24). Catalysed by porphobilinogen synthase: hemB (I6G59_08385).
5) Porphobilinogen <=> Hydroxymethylbilane. Reaction R00084.
6) Hydroxymethylbilane <=> Uroporphyrinogen III. Reaction R03165.
7) Uroporphyrinogen III <=> Coproporphyrinogen III. Uroporphyrinogen III <=> Coproporphyrinogen III + 4 CO2 (R03197, EC 4.1.1.37). Catalysed by uroporphyrinogen decarboxylase: hemE (I6G59_13960).
8) Coproporphyrinogen III <=> Protoporphyrinogen IX. Reaction R03220 or R06895.
9) Protoporphyrinogen IX <=> Protoporphyrin. Protoporphyrinogen IX + 3 Oxygen <=> Protoporphyrin + 3 Hydrogen peroxide (R03222, EC 1.3.3.4). Catalysed by protoporphyrinogen/coproporphyrinogen III oxidase: hemG (I6G59_13955).
10) Protoporphyrin <=> Heme. Reaction R00310.

Phenylacetate degradation, phenylaxetate => acetyl-CoA/succinyl-CoA (module M00878, partly present)
1) Phenylacetic acid <=> Phenylacetyl-CoA. ATP + Phenylacetic acid + CoA <=> AMP + Diphosphate + Phenylacetyl-CoA (R02539, EC 6.2.1.30). Catalysed by phenylacetate-CoA ligase: paaF (I6G59_04615).
2) Phenylacetyl-CoA <=> 2-(1,2-Epoxy-1,2-dihydrophenyl)acetyl-CoA. Phenylacetyl-CoA + Oxygen + NADPH + H+ <=> 2-(1,2-Epoxy-1,2-dihydrophenyl)acetyl-CoA + H2O + NADP+ (R09838, EC 1.14.13.149). Catalysed by ring-1,2-phenylacetyl-CoA epoxidase subunit PaaA: paaA (I6G59_04630); ring-1,2-phenylacetyl-CoA epoxidase subunit PaaB: paaB (I6G59_04635); ring-1,2-phenylacetyl-CoA epoxidase subunit PaaC: paaC (I6G59_04640); ring-1,2-phenylacetyl-CoA epoxidase subunit PaaD: paaJ (I6G59_04645); ring-1,2-phenylacetyl-CoA epoxidase subunit PaaE: paaK (I6G59_04650).
3) 2-(1,2-Epoxy-1,2-dihydrophenyl)acetyl-CoA <=> 2-Oxepin-2(3H)-ylideneacetyl-CoA. Reaction R09837.
4) 2-Oxepin-2(3H)-ylideneacetyl-CoA <=> 3-Oxo-5,6-dehydrosuberyl-CoA semialdehyde. 2-Oxepin-2(3H)-ylideneacetyl-CoA + H2O <=> 3-Oxo-5,6-dehydrosuberyl-CoA semialdehyde (R09836, EC 3.3.2.12). Catalysed by oxepin-CoA hydrolase / 3-oxo-5,6-dehydrosuberyl-CoA semialdehyde dehydrogenase: paaZ (I6G59_04600).
5) 3-Oxo-5,6-dehydrosuberyl-CoA semialdehyde <=> 3-Oxo-5,6-dehydrosuberyl-CoA. 3-Oxo-5,6-dehydrosuberyl-CoA semialdehyde + NADP+ + H2O <=> 3-Oxo-5,6-dehydrosuberyl-CoA + NADPH + H+ (R09820, EC 1.2.1.91). Catalysed by oxepin-CoA hydrolase / 3-oxo-5,6-dehydrosuberyl-CoA semialdehyde dehydrogenase: paaZ.
6) 3-Oxo-5,6-dehydrosuberyl-CoA <=> 5-Carboxy-2-pentenoyl-CoA. Reaction R09839.
7) 5-Carboxy-2-pentenoyl-CoA <=> (3S)-3-Hydroxyadipyl-CoA. 5-Carboxy-2-pentenoyl-CoA + H2O <=> (3S)-3-Hydroxyadipyl-CoA (R06942, EC 4.2.1.17). Catalysed by enoyl-CoA hydratase: I6G59_09165; 3-hydroxyacyl-CoA dehydrogenase / enoyl-CoA hydratase / 3-hydroxybutyryl-CoA epimerase: I6G59_07910.
8) (3S)-3-Hydroxyadipyl-CoA <=> 3-Oxoadipyl-CoA. (3S)-3-Hydroxyadipyl-CoA + NAD+ <=> 3-Oxoadipyl-CoA + NADH + H+ (R06941, EC 1.1.1.157, 1.1.1.35). Catalysed by 3-hydroxybutyryl-CoA dehydrogenase: I6G59_04665, I6G59_12615, I6G59_16775; 3-hydroxyacyl-CoA dehydrogenase / enoyl-CoA hydratase / 3-hydroxybutyryl-CoA epimerase: I6G59_07910.
9) 3-Oxoadipyl-CoA <=> Succinyl-CoA. Reaction R00829.

Heme biosynthesis, bacteria, glutamyl-tRNA => coproporphyrin III => heme (module M00926, partly present)
1) L-Glutamyl-tRNA(Glu) <=> (S)-4-Amino-5-oxopentanoate. Reaction R04109 (hemA), as in step 2 of module M00121.
2) (S)-4-Amino-5-oxopentanoate <=> 5-Aminolevulinate. Reaction R02272 (hemL), as in step 3 of module M00121.
3) 5-Aminolevulinate <=> Porphobilinogen. Reaction R00036 (hemB), as in step 4 of module M00121.
4) Porphobilinogen <=> Hydroxymethylbilane. Reaction R00084.
5) Hydroxymethylbilane <=> Uroporphyrinogen III. Reaction R03165.
6) Uroporphyrinogen III <=> Coproporphyrinogen III. Reaction R03197 (hemE), as in step 7 of module M00121.
7) Coproporphyrinogen III <=> Coproporphyrin III. Coproporphyrinogen III + 3 Oxygen <=> Coproporphyrin III + 3 Hydrogen peroxide (R04178, EC 1.3.3.15). Catalysed by protoporphyrinogen/coproporphyrinogen III oxidase: hemG.
8) Coproporphyrin III <=> Fe-coproporphyrin III. Reaction R11329.
9) Fe-coproporphyrin III <=> Heme. Fe-coproporphyrin III + 2 Hydrogen peroxide <=> Heme + 2 CO2 + 4 H2O (R11522, EC 1.3.98.5). Catalysed by hydrogen peroxide-dependent heme synthase: I6G59_13950.

Adenine ribonucleotide degradation, AMP => Urate (module M00958, partly present)
1) AMP <=> IMP. Reaction R00181.
2) IMP <=> Inosine. IMP + H2O <=> Inosine + Orthophosphate (R01126, EC 3.1.3.5). Catalysed by 5'-nucleotidase: I6G59_07960.
3) From the substrate of step 1: AMP <=> Adenosine. AMP + H2O <=> Adenosine + Orthophosphate (R00183, EC 3.1.3.5). Catalysed by 5'-nucleotidase: I6G59_07960.
4) Adenosine <=> Inosine. Adenosine + H2O <=> Inosine + Ammonia (R01560, EC 3.5.4.4). Catalysed by adenosine deaminase: I6G59_16485; purine-nucleoside/S-methyl-5'-thioadenosine phosphorylase / adenosine deaminase: pgeF (I6G59_14150).
5) Inosine <=> Hypoxanthine. Inosine + Orthophosphate <=> Hypoxanthine + alpha-D-Ribose 1-phosphate (R01863, EC 2.4.2.1). Catalysed by purine-nucleoside/S-methyl-5'-thioadenosine phosphorylase / adenosine deaminase: pgeF.
6) Hypoxanthine <=> Xanthine. Hypoxanthine + NAD+ + H2O <=> Xanthine + NADH + H+ (R01768, EC 1.17.1.4). Catalysed by xanthine dehydrogenase large subunit: xdhB (I6G59_07210).
7) Xanthine <=> Urate. Xanthine + NAD+ + H2O <=> Urate + NADH + H+ (R02103, EC 1.17.1.4). Catalysed by xanthine dehydrogenase large subunit: xdhB.

Glyoxylate cycle (module M00012, partly present)
1) Acetyl-CoA + Oxaloacetate <=> Citrate. Reaction R00351 (I6G59_11025, I6G59_08280), as in step 1 of module M00010.
2) Citrate <=> cis-Aconitate. Reaction R01325 (acnA), as in step 2 of module M00010.
3) cis-Aconitate <=> Isocitrate. Reaction R01900 (acnA), as in step 2 of module M00010.
4) Isocitrate <=> Glyoxylate. Isocitrate <=> Succinate + Glyoxylate (R00479, EC 4.1.3.1). Catalysed by isocitrate/methylisocitrate lyase: aceA.
5) Acetyl-CoA + Glyoxylate <=> (S)-Malate. (S)-Malate + CoA <=> Acetyl-CoA + H2O + Glyoxylate (R00472, EC 2.3.3.9). Catalysed by malate synthase: aceB (I6G59_05525), aceB (I6G59_14970).
6) (S)-Malate <=> Oxaloacetate. Reaction R00342.

Purine degradation, xanthine => urea (module M00546, partly present)
1) Xanthine <=> Urate. Reaction R02103 (xdhB), as in step 7 of module M00958.
2) Urate <=> 5-Hydroxyisourate. Urate + Oxygen + H2O <=> 5-Hydroxyisourate + Hydrogen peroxide (R02106, EC 1.7.3.3). Catalysed by urate oxidase: pucL (I6G59_07265).
3) 5-Hydroxyisourate <=> 5-Hydroxy-2-oxo-4-ureido-2,5-dihydro-1H-imidazole-5-carboxylate. 5-Hydroxyisourate + H2O <=> 5-Hydroxy-2-oxo-4-ureido-2,5-dihydro-1H-imidazole-5-carboxylate (R06601, EC 3.5.2.17). Catalysed by 5-hydroxyisourate hydrolase: uraH (I6G59_07260).
4) 5-Hydroxy-2-oxo-4-ureido-2,5-dihydro-1H-imidazole-5-carboxylate <=> (S)-Allantoin. 5-Hydroxy-2-oxo-4-ureido-2,5-dihydro-1H-imidazole-5-carboxylate <=> (S)-Allantoin + CO2 (R06604, EC 4.1.1.97). Catalysed by 2-oxo-4-hydroxy-4-carboxy-5-ureidoimidazoline decarboxylase: uraD (I6G59_07255).
5) (S)-Allantoin <=> Allantoate. (S)-Allantoin + H2O <=> Allantoate (R02425, EC 3.5.2.5). Catalysed by allantoinase: allB (I6G59_07240).
6) Allantoate <=> Urea. Reaction R02422.

Ornithine-ammonia cycle (module M00978, partly present)
1) Ammonia <=> L-Glutamine. ATP + L-Glutamate + Ammonia <=> ADP + Orthophosphate + L-Glutamine (R00253, EC 6.3.1.2). Catalysed by glutamine synthetase: I6G59_04195, glnA (I6G59_12445), glnA (I6G59_12460).
2) L-Glutamine <=> Carbamoyl phosphate. 2 ATP + L-Glutamine + HCO3- + H2O <=> 2 ADP + Orthophosphate + L-Glutamate + Carbamoyl phosphate (R00575, EC 6.3.5.5). Catalysed by carbamoyl-phosphate synthase large subunit: carB (I6G59_13420); carbamoyl-phosphate synthase small subunit: carA (I6G59_13425).
3) Carbamoyl phosphate <=> L-Citrulline. Reaction R01398 (argF), as in step 1 of module M00844.
4) L-Citrulline <=> N-(L-Arginino)succinate. Reaction R01954 (argG), as in step 2 of module M00844.
5) N-(L-Arginino)succinate <=> L-Arginine. Reaction R01086 (argH), as in step 3 of module M00844.
6) L-Arginine <=> CO2 + Ammonia. Reaction R13308.

Glycolysis, core module involving three-carbon compounds (module M00002, partly present)
1) Glycerone phosphate <=> D-Glyceraldehyde 3-phosphate. D-Glyceraldehyde 3-phosphate <=> Glycerone phosphate (R01015, EC 5.3.1.1). Catalysed by triosephosphate isomerase (TIM): I6G59_05000.
2) D-Glyceraldehyde 3-phosphate <=> 3-Phospho-D-glyceroyl phosphate. Reaction R01061 or R01063.
3) 3-Phospho-D-glyceroyl phosphate <=> 3-Phospho-D-glycerate. Reaction R01512.
4) 3-Phospho-D-glycerate <=> 2-Phospho-D-glycerate. 2-Phospho-D-glycerate <=> 3-Phospho-D-glycerate (R01518, EC 5.4.2.11). Catalysed by 2,3-bisphosphoglycerate-dependent phosphoglycerate mutase: I6G59_07975.
5) 2-Phospho-D-glycerate <=> Phosphoenolpyruvate. 2-Phospho-D-glycerate <=> Phosphoenolpyruvate + H2O (R00658, EC 4.2.1.11). Catalysed by enolase 1/2/3: eno (I6G59_09375).
6) Phosphoenolpyruvate <=> Pyruvate. ATP + Pyruvate <=> ADP + Phosphoenolpyruvate (R00200, EC 2.7.1.40). Catalysed by pyruvate kinase: pyk (I6G59_13280).

NAD biosynthesis, aspartate => quinolinate => NAD (module M00115, partly present)
1) L-Aspartate <=> Iminoaspartate. L-Aspartate + Oxygen <=> Iminoaspartate + Hydrogen peroxide (R00481, EC 1.4.3.16). Catalysed by L-aspartate oxidase: nadB (I6G59_17910).
2) Iminoaspartate <=> Quinolinate. Quinolinate + 2 H2O + Orthophosphate <=> Iminoaspartate + Glycerone phosphate (R04292, EC 2.5.1.72). Catalysed by quinolinate synthase: nadA (I6G59_17905).
3) Quinolinate <=> Nicotinate D-ribonucleotide. Nicotinate D-ribonucleotide + Diphosphate + CO2 <=> Quinolinate + 5-Phospho-alpha-D-ribose 1-diphosphate (R03348, EC 2.4.2.19). Catalysed by nicotinate-nucleotide pyrophosphorylase (carboxylating): I6G59_17915.
4) Nicotinate D-ribonucleotide <=> Deamino-NAD+. Reaction R03005.
5) Deamino-NAD+ <=> NAD+. ATP + Deamino-NAD+ + Ammonia <=> AMP + Diphosphate + NAD+ (R00189, EC 6.3.1.5). Catalysed by NAD+ synthase: nadE (I6G59_13755).

Molybdenum cofactor biosynthesis, GTP => molybdenum cofactor (module M00880, partly present)
1) GTP <=> (8S)-3',8-Cyclo-7,8-dihydroguanosine 5'-triphosphate. GTP + S-Adenosyl-L-methionine + Reduced acceptor <=> (8S)-3',8-Cyclo-7,8-dihydroguanosine 5'-triphosphate + 5'-Deoxyadenosine + L-Methionine + Acceptor (R09394, EC 4.1.99.22). Catalysed by GTP 3',8-cyclase: moaA (I6G59_11945).
2) (8S)-3',8-Cyclo-7,8-dihydroguanosine 5'-triphosphate <=> Precursor Z. (8S)-3',8-Cyclo-7,8-dihydroguanosine 5'-triphosphate + H2O <=> Precursor Z + Diphosphate (R11372, EC 4.6.1.17). Catalysed by cyclic pyranopterin monophosphate synthase: moaC (I6G59_11955).
3) Precursor Z <=> Molybdopterin. Precursor Z + 2 Thiocarboxy-[sulfur-carrier protein] <=> Molybdopterin + 2 Sulfur-carrier protein (R09395, EC 2.8.1.12). Catalysed by molybdopterin synthase catalytic subunit: I6G59_11960.
4) Molybdopterin <=> Adenylated molybdopterin. Reaction R09726.
5) Adenylated molybdopterin <=> Molybdoenzyme molybdenum cofactor. Adenylated molybdopterin + Molybdate <=> Molybdoenzyme molybdenum cofactor + AMP + H2O (R09735, EC 2.10.1.1). Catalysed by molybdopterin molybdotransferase: I6G59_11930, I6G59_11950.

GABA (gamma-Aminobutyrate) shunt (module M00027, partly present)
1) L-Glutamate <=> 4-Aminobutanoate. Reaction R00261.
2) 4-Aminobutanoate <=> Succinate semialdehyde. 4-Aminobutanoate + 2-Oxoglutarate <=> Succinate semialdehyde + L-Glutamate (R01648, EC 2.6.1.19). Catalysed by 4-aminobutyrate aminotransferase / (S)-3-amino-2-methylpropionate transaminase / 5-aminovalerate transaminase: gabT (I6G59_01055).
3) Succinate semialdehyde <=> Succinate. Succinate semialdehyde + NAD+ + H2O <=> Succinate + NADH + H+ (R00713, EC 1.2.1.16). Catalysed by succinate-semialdehyde dehydrogenase / glutarate-semialdehyde dehydrogenase: I6G59_03655, I6G59_03935. Alternatively: Succinate semialdehyde + NADP+ + H2O <=> Succinate + NADPH + H+ (R00714, EC 1.2.1.16, 1.2.1.79). Catalysed by succinate-semialdehyde dehydrogenase / glutarate-semialdehyde dehydrogenase: I6G59_03655, I6G59_03935.

Catechol ortho-cleavage, catechol => 3-oxoadipate (module M00568, partly present)
1) Catechol <=> cis,cis-Muconate. Catechol + Oxygen <=> cis,cis-Muconate (R00817, EC 1.13.11.1). Catalysed by catechol 1,2-dioxygenase: catA (I6G59_14580).
2) cis,cis-Muconate <=> (S)-5-Oxo-2,5-dihydrofuran-2-acetate. Reaction R06989.
3) (S)-5-Oxo-2,5-dihydrofuran-2-acetate <=> 2-Oxo-2,3-dihydrofuran-5-acetate (R06990, EC 5.3.3.4). Catalysed by muconolactone D-isomerase: catC (I6G59_14575).
4) 2-Oxo-2,3-dihydrofuran-5-acetate <=> 3-Oxoadipate. 2-Oxo-2,3-dihydrofuran-5-acetate + H2O <=> 3-Oxoadipate (R02991, EC 3.1.1.24). Catalysed by 3-oxoadipate enol-lactonase / 4-carboxymuconolactone decarboxylase: pcaC (I6G59_06945), I6G59_10950.

Guanine ribonucleotide degradation, GMP => Urate (module M00959, partly present)
1) GMP <=> Guanosine. GMP + H2O <=> Guanosine + Orthophosphate (R01227, EC 3.1.3.5). Catalysed by 5'-nucleotidase: I6G59_07960.
2) Guanosine <=> Guanine. Guanosine + Orthophosphate <=> Guanine + alpha-D-Ribose 1-phosphate (R02147, EC 2.4.2.1). Catalysed by purine-nucleoside/S-methyl-5'-thioadenosine phosphorylase / adenosine deaminase: pgeF.
3) Guanine <=> Xanthine. Reaction R01676.
4) Xanthine <=> Urate. Reaction R02103 (xdhB), as in step 7 of module M00958.

Thiamine biosynthesis, archaea, AIR (+ NAD+) => TMP/TPP (module M00896, partly present)
1) Glycine + NAD+ <=> ADP-5-ethyl-4-methylthiazole-2-carboxylate. Reaction R12026.
2) ADP-5-ethyl-4-methylthiazole-2-carboxylate <=> 2-(2-Carboxy-4-methylthiazol-5-yl)ethyl phosphate. Reaction R10711.
3) New starting compound: Aminoimidazole ribotide <=> 4-Amino-2-methyl-5-(phosphooxymethyl)pyrimidine. Aminoimidazole ribotide + S-Adenosyl-L-methionine <=> 4-Amino-2-methyl-5-(phosphooxymethyl)pyrimidine + 5'-Deoxyadenosine + L-Methionine + Formate + CO (R03472, EC 4.1.99.17). Catalysed by phosphomethylpyrimidine synthase: thiC (I6G59_05765).
4) 4-Amino-2-methyl-5-(phosphooxymethyl)pyrimidine <=> 4-Amino-5-hydroxymethyl-2-methylpyrimidine diphosphate. Reaction R04509 (thiD), as in step 3 of module M00899.
5) 4-Amino-5-hydroxymethyl-2-methylpyrimidine diphosphate + 2-(2-Carboxy-4-methylthiazol-5-yl)ethyl phosphate <=> Thiamin monophosphate. Reaction R10712.
6) Thiamin monophosphate <=> Thiamin diphosphate. ATP + Thiamin monophosphate <=> ADP + Thiamin diphosphate (R00617, EC 2.7.4.16). Catalysed by thiamine-monophosphate kinase: thiL (I6G59_15525).

Guanine ribonucleotide biosynthesis, IMP => GDP,GTP (module M00050, partly present)
1) IMP <=> Xanthosine 5'-phosphate. Reaction R01130.
2) Xanthosine 5'-phosphate <=> GMP. Reaction R01230 or R01231.
3) GMP <=> GDP. ATP + GMP <=> ADP + GDP (R00332, EC 2.7.4.8). Catalysed by guanylate kinase: gmk (I6G59_13405).
4) GDP <=> GTP. ATP + GDP <=> ADP + GTP (R00330, EC 2.7.4.6). Catalysed by nucleoside-diphosphate kinase: ndk.

Pentose phosphate pathway, oxidative phase, glucose-6P => ribulose-5P (module M00006, partly present)
1) beta-D-Glucose 6-phosphate <=> D-Glucono-1,5-lactone 6-phosphate. Reaction R02736 or R10907.
2) D-Glucono-1,5-lactone 6-phosphate <=> 6-Phospho-D-gluconate. Reaction R02035.
3) 6-Phospho-D-gluconate <=> D-Ribulose 5-phosphate. 6-Phospho-D-gluconate + NADP+ <=> D-Ribulose 5-phosphate + CO2 + NADPH + H+ (R01528, EC 1.1.1.44). Catalysed by 6-phosphogluconate dehydrogenase: gndA (I6G59_17590). Alternatively: 6-Phospho-D-gluconate + NAD+ <=> D-Ribulose 5-phosphate + CO2 + NADH + H+ (R10221, EC 1.1.1.343). Catalysed by 6-phosphogluconate dehydrogenase: gndA.

Further reactions
* Acetyl-[acyl-carrier protein] + Malonyl-[acyl-carrier protein] <=> Acetoacetyl-[acp]. Acetyl-[acyl-carrier protein] + Malonyl-[acyl-carrier protein] <=> Acetoacetyl-[acp] + CO2 + Acyl-carrier protein (R04355, EC 2.3.1.179). Catalysed by 3-oxoacyl-[acyl-carrier-protein] synthase II: I6G59_04270, fabF (I6G59_12190), I6G59_16785.
* Acetoacetyl-[acp] <=> (3R)-3-Hydroxybutanoyl-[acyl-carrier protein]. (3R)-3-Hydroxybutanoyl-[acyl-carrier protein] + NADP+ <=> Acetoacetyl-[acp] + NADPH + H+ (R04533, EC 1.1.1.100). Catalysed by 3-oxoacyl-[acyl-carrier protein] reductase: I6G59_12920, I6G59_14415.
* Butyryl-[acp] + Malonyl-[acyl-carrier protein] <=> 3-Oxohexanoyl-[acp]. Butyryl-[acp] + Malonyl-[acyl-carrier protein] <=> 3-Oxohexanoyl-[acp] + CO2 + Acyl-carrier protein (R04952, EC 2.3.1.179). Catalysed by 3-oxoacyl-[acyl-carrier-protein] synthase II: I6G59_04270, fabF, I6G59_16785.
* 3-Oxohexanoyl-[acp] <=> (3R)-3-Hydroxyhexanoyl-[acyl-carrier protein]. (3R)-3-Hydroxyhexanoyl-[acyl-carrier protein] + NADP+ <=> 3-Oxohexanoyl-[acp] + NADPH + H+ (R04953, EC 1.1.1.100). Catalysed by 3-oxoacyl-[acyl-carrier protein] reductase: I6G59_12920, I6G59_14415.
* Hexanoyl-[acp] + Malonyl-[acyl-carrier protein] <=> 3-Oxooctanoyl-[acp]. Hexanoyl-[acp] + Malonyl-[acyl-carrier protein] <=> 3-Oxooctanoyl-[acp] + CO2 + Acyl-carrier protein (R04957, EC 2.3.1.179). Catalysed by 3-oxoacyl-[acyl-carrier-protein] synthase II: I6G59_04270, fabF, I6G59_16785.
* 3-Oxooctanoyl-[acp] <=> (3R)-3-Hydroxyoctanoyl-[acyl-carrier protein]. (3R)-3-Hydroxyoctanoyl-[acyl-carrier protein] + NADP+ <=> 3-Oxooctanoyl-[acp] + NADPH + H+ (R04536, EC 1.1.1.100). Catalysed by 3-oxoacyl-[acyl-carrier protein] reductase: I6G59_12920, I6G59_14415.
* Octanoyl-[acp] + Malonyl-[acyl-carrier protein] <=> 3-Oxodecanoyl-[acp]. Octanoyl-[acp] + Malonyl-[acyl-carrier protein] <=> 3-Oxodecanoyl-[acp] + CO2 + Acyl-carrier protein (R04960, EC 2.3.1.179). Catalysed by 3-oxoacyl-[acyl-carrier-protein] synthase II: I6G59_04270, fabF, I6G59_16785.
* 3-Oxodecanoyl-[acp] <=> (3R)-3-Hydroxydecanoyl-[acyl-carrier protein]. (3R)-3-Hydroxydecanoyl-[acyl-carrier protein] + NADP+ <=> 3-Oxodecanoyl-[acp] + NADPH (R04534, EC 1.1.1.100). Catalysed by 3-oxoacyl-[acyl-carrier protein] reductase: I6G59_12920, I6G59_14415.
* Decanoyl-[acp] + Malonyl-[acyl-carrier protein] <=> 3-Oxododecanoyl-[acp]. Decanoyl-[acp] + Malonyl-[acyl-carrier protein] <=> 3-Oxododecanoyl-[acp] + CO2 + Acyl-carrier protein (R04963, EC 2.3.1.179). Catalysed by 3-oxoacyl-[acyl-carrier-protein] synthase II: I6G59_04270, fabF, I6G59_16785.
* 3-Oxododecanoyl-[acp] <=> (3R)-3-Hydroxydodecanoyl-[acyl-carrier protein]. (3R)-3-Hydroxydodecanoyl-[acyl-carrier protein] + NADP+ <=> 3-Oxododecanoyl-[acp] + NADPH + H+ (R04964, EC 1.1.1.100). Catalysed by 3-oxoacyl-[acyl-carrier protein] reductase: I6G59_12920, I6G59_14415.
* Dodecanoyl-[acyl-carrier protein] + Malonyl-[acyl-carrier protein] <=> 3-Oxotetradecanoyl-[acp]. Dodecanoyl-[acyl-carrier protein] + Malonyl-[acyl-carrier protein] <=> 3-Oxotetradecanoyl-[acp] + CO2 + Acyl-carrier protein (R04726, EC 2.3.1.179). Catalysed by 3-oxoacyl-[acyl-carrier-protein] synthase II: I6G59_04270, fabF, I6G59_16785.
* 3-Oxotetradecanoyl-[acp] <=> (3R)-3-Hydroxytetradecanoyl-[acyl-carrier protein]. (3R)-3-Hydroxytetradecanoyl-[acyl-carrier protein] + NADP+ <=> 3-Oxotetradecanoyl-[acp] + NADPH + H+ (R04566, EC 1.1.1.100). Catalysed by 3-oxoacyl-[acyl-carrier protein] reductase: I6G59_12920, I6G59_14415.
* Tetradecanoyl-[acp] + Malonyl-[acyl-carrier protein] <=> 3-Oxohexadecanoyl-[acp]. Tetradecanoyl-[acp] + Malonyl-[acyl-carrier protein] <=> 3-Oxohexadecanoyl-[acp] + CO2 + Acyl-carrier protein (R04968, EC 2.3.1.179). Catalysed by 3-oxoacyl-[acyl-carrier-protein] synthase II: I6G59_04270, fabF, I6G59_16785.
* 3-Oxohexadecanoyl-[acp] <=> (3R)-3-Hydroxypalmitoyl-[acyl-carrier protein]. (3R)-3-Hydroxypalmitoyl-[acyl-carrier protein] + NADP+ <=> 3-Oxohexadecanoyl-[acp] + NADPH + H+ (R04543, EC 1.1.1.100). Catalysed by 3-oxoacyl-[acyl-carrier protein] reductase: I6G59_12920, I6G59_14415.
* Acetyl-CoA <=> Malonyl-CoA. ATP + Acetyl-CoA + HCO3- <=> ADP + Orthophosphate + Malonyl-CoA (R00742, EC 6.4.1.2). Catalysed by acetyl-CoA/propionyl-CoA/long-chain acyl-CoA carboxylase, biotin carboxylase, biotin carboxyl carrier protein: I6G59_10315, I6G59_16330.
* 3-Hydroxypropionyl-CoA <=> Propenoyl-CoA. 3-Hydroxypropionyl-CoA <=> Propenoyl-CoA + H2O (R03045, EC 4.2.1.17). Catalysed by enoyl-CoA hydratase: I6G59_09165; 3-hydroxyacyl-CoA dehydrogenase / enoyl-CoA hydratase / 3-hydroxybutyryl-CoA epimerase: I6G59_07910.
* Propanoyl-CoA <=> (S)-Methylmalonyl-CoA. ATP + Propanoyl-CoA + HCO3- <=> ADP + Orthophosphate + (S)-Methylmalonyl-CoA (R01859, EC 6.4.1.3). Catalysed by acetyl-CoA/propionyl-CoA/long-chain acyl-CoA carboxylase, biotin carboxylase, biotin carboxyl carrier protein: I6G59_10315, I6G59_16330; propionyl-CoA/long-chain acyl-CoA carboxylase carboxyl transferase subunit: I6G59_10020.
* Long-chain trans-2-enoyl-[acyl-carrier protein] => Long-chain acyl-[acyl-carrier protein]. Long-chain acyl-[acyl-carrier protein] + NAD+ <=> Long-chain trans-2-enoyl-[acyl-carrier protein] + NADH + H+ (R13261, EC 1.3.1.118). Catalysed by meromycolic acid enoyl-[acyl-carrier protein] reductase: fabI (I6G59_13050).
* Very-long-chain trans-2-enoyl-[acyl-carrier protein] => Very-long-chain acyl-[acyl-carrier protein]. Very-long-chain acyl-[acyl-carrier protein] + NAD+ <=> Very-long-chain trans-2-enoyl-[acyl-carrier protein] + NADH + H+ (R13265, EC 1.3.1.118). Catalysed by meromycolic acid enoyl-[acyl-carrier protein] reductase: fabI.
* Ultra-long-chain mono-unsaturated trans-2-enoyl-[acyl-carrier protein] <=> Ultra-long-chain mono-unsaturated acyl-[acyl-carrier protein]. Ultra-long-chain mono-unsaturated acyl-[acyl-carrier protein] + NAD+ <=> Ultra-long-chain mono-unsaturated trans-2-enoyl-[acyl-carrier protein] + NADH + H+ (R13269, EC 1.3.1.118). Catalysed by meromycolic acid enoyl-[acyl-carrier protein] reductase: fabI.
* Ultra-long-chain di-unsaturated trans-2-enoyl-[acyl-carrier protein] <=> Ultra-long-chain di-unsaturated acyl-[acyl-carrier protein]. Ultra-long-chain di-unsaturated acyl-[acyl-carrier protein] + NAD+ <=> Ultra-long-chain di-unsaturated trans-2-enoyl-[acyl-carrier protein] + NADH + H+ (R13273, EC 1.3.1.118). Catalysed by meromycolic acid enoyl-[acyl-carrier protein] reductase: fabI.
* Catechol <=> 2-Hydroxymuconate semialdehyde. Catechol + Oxygen <=> 2-Hydroxymuconate semialdehyde (R00816, EC 1.13.11.2). Catalysed by catechol 2,3-dioxygenase: I6G59_09685.
* 2-Hydroxymuconate <=> gamma-Oxalocrotonate (R03966, EC 5.3.2.6). Catalysed by 4-oxalocrotonate tautomerase: I6G59_04750.
* 4-Methylcatechol <=> 2-Hydroxy-5-methyl-cis,cis-muconic semialdehyde. 4-Methylcatechol + Oxygen <=> 2-Hydroxy-5-methyl-cis,cis-muconic semialdehyde (R05295, EC 1.13.11.2). Catalysed by catechol 2,3-dioxygenase: I6G59_09685.
* 2-Hydroxy-5-methyl-cis,cis-muconate <=> 2-Oxo-5-methyl-cis-muconate (R05389, EC 5.3.2.6). Catalysed by 4-oxalocrotonate tautomerase: I6G59_04750.
* 2-Oxoglutarate <=> L-Glutamate. L-Glutamate + NADP+ + H2O <=> 2-Oxoglutarate + Ammonia + NADPH + H+ (R00248, EC 1.4.1.13). Catalysed by glutamate synthase (NADPH) large chain: gltB (I6G59_13290).
* D-Fructose 1,6-bisphosphate <=> D-Fructose 6-phosphate. D-Fructose 1,6-bisphosphate + H2O <=> D-Fructose 6-phosphate + Orthophosphate (R00762, EC 3.1.3.11). Catalysed by fructose-1,6-bisphosphatase II: glpX (I6G59_10385).
* D-Erythrose 4-phosphate + D-Fructose 6-phosphate <=> Sedoheptulose 7-phosphate + D-Glyceraldehyde 3-phosphate. Sedoheptulose 7-phosphate + D-Glyceraldehyde 3-phosphate <=> D-Erythrose 4-phosphate + D-Fructose 6-phosphate (R08575, EC 2.2.1.2). Catalysed by transaldolase: tal (I6G59_13160).
* D-Xylulose 5-phosphate <=> D-Ribulose 5-phosphate. D-Ribulose 5-phosphate <=> D-Xylulose 5-phosphate (R01529, EC 5.1.3.1). Catalysed by ribulose-phosphate 3-epimerase: rpe (I6G59_13370).
* GTP <=> Formamidopyrimidine nucleoside triphosphate. GTP + H2O <=> Formamidopyrimidine nucleoside triphosphate (R00428, EC 3.5.4.16). Catalysed by GTP cyclohydrolase IA: folE (I6G59_08100).
* Formamidopyrimidine nucleoside triphosphate <=> 2,5-Diaminopyrimidine nucleoside triphosphate. Formamidopyrimidine nucleoside triphosphate + H2O <=> 2,5-Diaminopyrimidine nucleoside triphosphate + Formate (R05046, EC 3.5.4.16). Catalysed by GTP cyclohydrolase IA: folE.
* 2,5-Diaminopyrimidine nucleoside triphosphate <=> 2,5-Diamino-6-(5'-triphosphoryl-3',4'-trihydroxy-2'-oxopentyl)-amino-4-oxopyrimidine (R05048, EC 3.5.4.16). Catalysed by GTP cyclohydrolase IA: folE.
* 2,5-Diamino-6-(5'-triphosphoryl-3',4'-trihydroxy-2'-oxopentyl)-amino-4-oxopyrimidine <=> 7,8-Dihydroneopterin 3'-triphosphate. 7,8-Dihydroneopterin 3'-triphosphate + H2O <=> 2,5-Diamino-6-(5'-triphosphoryl-3',4'-trihydroxy-2'-oxopentyl)-amino-4-oxopyrimidine (R04639, EC 3.5.4.16). Catalysed by GTP cyclohydrolase IA: folE.
